One subsystem of GCA_003315195.1 (dienerlab/2026_strain_course), a genome-scale metabolic model of an organism or community that the file does not name: 5 reactions and 3 genes.

reaction | equation | compartment | EC | gene rule | PMID
Benzaldehyde:NAD+ oxidoreductase | H2O + NAD + Benzaldehyde <-> 2 H+ + NADH + Benzoate | cytosol | 1.2.1.29 | QNRV01000001_1_62 or QNRV01000014_1_13 or QNRV01000023_1_28 | -
Gentisate aldehyde:NAD+ oxidoreductase | H2O + NAD + Gentisate aldehyde <-> 2 H+ + NADH + Gentisate | cytosol | 1.2.1.29 | QNRV01000001_1_62 or QNRV01000014_1_13 or QNRV01000023_1_28 | -
4-Hydroxyphenylacetaldehyde:NAD+ oxidoreductase | H2O + NAD + 4-Hydroxyphenylacetaldehyde <-> 2 H+ + NADH + 4-Hydroxyphenylacetate | cytosol | 1.2.1.29 | QNRV01000001_1_62 or QNRV01000014_1_13 or QNRV01000023_1_28 | -
3,4-Dihydroxyphenylacetaldehyde:NAD+ oxidoreductase | H2O + NAD + Protocatechuatealdehyde <-> 2 H+ + NADH + Homoprotocatechuate | cytosol | 1.2.1.3 | QNRV01000001_1_62 or QNRV01000014_1_13 or QNRV01000023_1_28 | -
p-cumic aldehyde:NAD+ oxidoreductase | H2O + NAD + Cuminaldehyde <-> 2 H+ + NADH + p-Cumate | cytosol | 1.2.1.29 | QNRV01000001_1_62 or QNRV01000014_1_13 or QNRV01000023_1_28 | -

Subsystem: 4-nitrotoluene degradation I